Exchange in an organism or community that the file does not name
Subsystem of target_model_Cluster29_nrps (kaist-sbml/gem), a genome-scale metabolic model of an organism or community that the file does not name. It holds 205 reactions.

- 0.008253 magnesium + 71.6244 H2O + 0.1418 L-Glutamine + 0.042326 dCTP + 0.008287 Pyridoxal 5'-phosphate + 0.000287 cardiolipin (tetrahexadec-9-enoyl, n-C16:1) + 0.000349 phosphatidylethanolamine (ditetradecanoyl, n-C14:0) + 0.17554 UTP + 0.002236 Siroheme + 0.00274 NADPH + 0.005397 Riboflavin + 0.004614 Triacylglycerol (triisohexadecanoyl, iso-C16:0) + 0.000658 Mn2+ + 0.007428 Fe3+ + 0.005085 S-Adenosyl-L-methionine + 0.003933 Triacylglycerol (triante-isopentadecanoyl, ante-iso-C15:0) + 0.012379 Ammonium + 0.10195 L-Arginine + 0.002592 FAD + 0.006388 Fe2+ + 0.03275 L-Tryptophan + 0.000796 Triacylglycerol (triisotetradecanoyl, iso-C14:0) + 0.000676 1,2-diante-isoheptadecanoyl-sn-glycerol 3-phosphate + 0.011698 [2Fe-2S] iron-sulfur cluster + 0.000451 cardiolipin (isotetraheptadecanoyl, iso-C17:0) + 0.002744 NADP+ + 0.009842 Spermine + 0.005849 [4Fe-4S] iron-sulfur cluster + 0.18343 L-Asparagine + 0.13226 CTP + 0.002427 Heme O + 0.001238 cardiolipin (isotetrahexadecanoyl, iso-C16:0) + 0.003614 Triacylglycerol (triante-isoheptadecanoyl, ante-iso-C17:0) + 7e-06 Molybdate + 0.000324 Zinc + 0.004433 phosphatidylethanolamine (diisohexadecanoyl, iso-C16:0) + 0.003062 NADH + 0.004309 10-Formyltetrahydrofolate + 0.24831 L-Isoleucine + 0.042326 dTTP + 0.004581 5,6,7,8-Tetrahydrofolate + 0.000674 Cu2+ + 0.001026 phosphatidylethanolamine (dihexadec-9enoyl, n-C16:1) + 0.002387 Heme A + 0.004126 Sulfate + 6.1e-05 cardiolipin (tetrapentadecanoyl, n-C15:0) + 0.60978 L-Alanine + 0.08069 L-Cysteine + 0.003066 NAD+ + 0.000778 1,2-dihexadecanoyl-sn-glycerol 3-phosphate + 0.001286 Adenosylcobalamin + 0.000227 Triacylglycerol (tripentadecanoyl, n-C15:0) + 0.000307 nickel + 0.00266 CoA + 0.22152 L-Valine + 0.12059 L-Methionine + 0.001282 bis-molybdopterin guanine dinucleotide + 0.00235 molybdopterin guanine dinucleotide + 2.4e-05 Co2+ + 0.00481 Thiamine diphosphate + 0.004185 mycothiol (reduced) + 0.55317 Glycine + 0.06539 L-Tyrosine + 0.001055 cardiolipin (ante-isotetrapentadecanoyl, ante-iso-C15:0) + 0.00258 Menaquinol 9 + 0.000364 Triacylglycerol (tritetradecanoyl, n-C14:0) + 0.0002 1,2-dihexadec-9-enoyl-sn-glycerol 3-phosphate + 0.004952 Calcium + 0.000149 1,2-diisotetradecanoyl-sn-glycerol 3-phosphate + 0.37332 L-Proline + 0.083227 UDP-N-acetyl-D-glucosamine + 0.010787 lipoate (protein bound) + 0.07991 L-Histidine + 6.8e-05 1,2-ditetradecanoyl-sn-glycerol 3-phosphate + 0.008349 Biotin + 0.022527 Putrescine + 0.087643 Trehalose + 0.001068 Triacylglycerol (trihexadec-9-enoyl, n-C16:1) + 0.000863 1,2-diisohexadecanoyl-sn-glycerol 3-phosphate + 0.25085 L-Glutamate + 0.013699 Spermidine + 0.000213 cardiolipin (isotetratetradecanoyl, iso-C14:0) + 0.000169 phosphatidylinositol (diisopentadecanoyl, iso-C15:0) + 0.002273 Triacylglycerol (triisopentadecanoyl, iso-C15:0) + 4.2e-05 1,2-dipentadecanoyl-sn-glycerol 3-phosphate + 0.26691 L-Threonine + 2.7e-05 phosphatidylinositol (ditetradecanoyl, n-C14:0) + 0.02984 two linked disacharide tetrapeptide murein units (uncrosslinked, middle of chain) + 0.003306 Protoheme + 0.000314 1,2-diisoheptadecanoyl-sn-glycerol 3-phosphate + 0.003536 glycerol teichoic acid (n=25), unlinked, D-ala substituted + 0.166453 UDPgalactose + 0.001682 Triacylglycerol (triisoheptadecanoyl, iso-C17:0) + 0.001616 phosphatidylethanolamine (diisoheptadecanoyl, iso-C17:0) + 0.10035 GTP + 0.016297 dATP + 0.030136 two disacharide linked murein units, tetrapeptide corsslinked tetrapeptide (A2pm->D-ala) (middle of chain) + 0.13981 L-Leucine + 0.000735 1,2-diante-isopentadecanoyl-sn-glycerol 3-phosphate + 0.000218 phosphatidylethanolamine (dipentadecanoyl, n-C15:0) + 0.154187 Glycogen + 5.9e-05 phosphatidylinositol (diisotetradecanoyl, iso-C14:0) + 0.18569 potassium + 9.8e-05 cardiolipin (tetratetradecanoyl, n-C14:0) + 1.7e-05 phosphatidylinositol (dipentadecanoyl, n-C15:0) + 0.016297 dGTP + 0.21339 L-Serine + 0.000425 1,2-diisopentadecanoyl-sn-glycerol 3-phosphate + 0.00097 cardiolipin (ante-isotetraheptadecanoyl, ante-iso-C17:0) + 0.003536 glycerol teichoic acid (n=25), unlinked, glucose substituted + 0.002184 phosphatidylethanolamine (diisopentadecanoyl, iso-C15:0) + 0.000125 phosphatidylinositol (diisoheptadecanoyl, iso-C17:0) + 0.003536 glycerol teichoic acid (n=25), unlinked, unsubstituted + 0.000344 phosphatidylinositol (diisohexadecanoyl, iso-C16:0) + 0.003997 phosphatidylethanolamine (dihexadecanoyl, n-C16:0) + 0.00031 phosphatidylinositol (dihexadecanoyl, n-C16:0) + 0.00416 Triacylglycerol (trihexadecanoyl, n-C16:0) + 0.003472 phosphatidylethanolamine (diante-isoheptadecanoyl, ante-iso-C17:0) + 0.001116 cardiolipin (tetrahexadecanoyl, n-C16:0) + 0.019494 1,5-Diaminopentane + 0.003778 phosphatidylethanolamine (diante-isopentadecanoyl, ante-iso-C15:0) + 0.13521 L-Phenylalanine + 75.8105 ATP + 0.00446 5,10-Methylenetetrahydrofolate + 0.0708 L-Lysine + 0.004431 5-Methyltetrahydrofolate + 0.000293 phosphatidylinositol (diante-isopentadecanoyl, ante-iso-C15:0) + 0.000764 phosphatidylethanolamine (diisotetradecanoyl, iso-C14:0) + 0.004952 Chloride + 0.18599 L-Aspartate + 8e-05 phosphatidylinositol (dihexadec-9enoyl, n-C16:1) + 0.00061 cardiolipin (isotetrapentadecanoyl, iso-C15:0) + 0.000269 phosphatidylinositol (diante-isoheptadecanoyl, ante-iso-C17:0) + 0.002198 Undecaprenyl diphosphate → 75.7 Phosphate + 0.24968 UDP + 75.7 ADP + 76.5855 H+ + 0.635847 Diphosphate in the cytoplasm. S. coelicolor biomass objective function - with 75.7 GAM estimate, no gene assigned.
- p-Cresol + p-Cresol → in the cytoplasm. Sink needed to allow p-Cresol to leave system, no gene assigned.
- 5'-deoxyribose + 5'-deoxyribose → in the cytoplasm. Sink needed to allow 5'-deoxyribose to leave system, no gene assigned.
- S-Adenosyl-4-methylthio-2-oxobutanoate + S-Adenosyl-4-methylthio-2-oxobutanoate → in the cytoplasm. Sink needed to allow S-Adenosyl-4-methylthio-2-oxobutanoate to leave system, no gene assigned.
- Dialuric acid + Dialuric acid → in the cytoplasm. Sink needed to allow dialuric acid to leave system, no gene assigned.
- 1,4-alpha-D-glucan + 1,4-alpha-D-glucan → in the extracellular. 1,4-alpha-D-glucan exchange, no gene assigned.
- 1,5-Diaminopentane + 1,5-Diaminopentane → in the extracellular. 1,5-Diaminopentane exchange, no gene assigned.
- 1-alpha-D-Galactosyl-myo-inositol + 1-alpha-D-Galactosyl-myo-inositol → in the extracellular. 1-alpha-D-Galactosyl-myo-inositol exchange, no gene assigned.
- 2',3'-Cyclic AMP + 2',3'-Cyclic AMP → in the extracellular. 2',3'-Cyclic AMP exchange, no gene assigned.
- 2',3'-Cyclic CMP + 2',3'-Cyclic CMP → in the extracellular. 2',3'-Cyclic CMP exchange, no gene assigned.
- 2',3'-Cyclic GMP + 2',3'-Cyclic GMP → in the extracellular. 2',3'-Cyclic GMP exchange, no gene assigned.
- 2',3'-Cyclic UMP + 2',3'-Cyclic UMP → in the extracellular. 2',3'-Cyclic UMP exchange, no gene assigned.
- meso-2,6-Diaminoheptanedioate + meso-2,6-Diaminoheptanedioate → in the extracellular. meso-2,6-Diaminoheptanedioate exchange, no gene assigned.
- 2-Dehydro-3-deoxy-D-gluconate + 2-Dehydro-3-deoxy-D-gluconate → in the extracellular. 2-Dehydro-3-deoxy-D-gluconate exchange, no gene assigned.
- 3'-AMP + 3'-AMP → in the extracellular. 3'-AMP exchange, no gene assigned.
- 3'-cmp + 3'-cmp → in the extracellular. 3'-cmp exchange, no gene assigned.
- 3'-GMP + 3'-GMP → in the extracellular. 3'-GMP exchange, no gene assigned.
- 3'-UMP + 3'-UMP → in the extracellular. 3'-UMP exchange, no gene assigned.
- 4-Aminobutanoate + 4-Aminobutanoate → in the extracellular. 4-Aminobutanoate exchange, no gene assigned.
- 5-Dehydro-D-gluconate + 5-Dehydro-D-gluconate → in the extracellular. 5-Dehydro-D-gluconate exchange, no gene assigned.
- 5-Methylthio-D-ribose + 5-Methylthio-D-ribose → in the extracellular. 5-Methylthio-D-ribose exchange, no gene assigned.
- D-Arabinitol + D-Arabinitol → in the extracellular. D-arabinitol transport via ABC system, no gene assigned.
- Acetate + Acetate → in the extracellular. Acetate exchange, no gene assigned.
- Acetaldehyde + Acetaldehyde → in the extracellular. Acetaldehyde exchange, no gene assigned.
- N-Acetyl-D-glucosamine + N-Acetyl-D-glucosamine → in the extracellular. N-Acetyl-D-glucosamine exchange, no gene assigned.
- O-Acetyl-L-serine + O-Acetyl-L-serine → in the extracellular. O-Acetyl-L-serine exchange, no gene assigned.
- Adenine + Adenine → in the extracellular. Adenine exchange, no gene assigned.
- Adenosine + Adenosine → in the extracellular. Adenosine exchange, no gene assigned.
- Agmatine + Agmatine → in the extracellular. Agmatine exchange, no gene assigned.
- 2-Oxoglutarate + 2-Oxoglutarate → in the extracellular. 2-Oxoglutarate exchange, no gene assigned.
- D-Alanyl-D-alanine + D-Alanyl-D-alanine → in the extracellular. D-Alanyl-D-alanine exchange, no gene assigned.
- beta-Alanine + beta-Alanine → in the extracellular. beta-Alanine exchange, no gene assigned.
- D-Alanine + D-Alanine → in the extracellular. D-Alanine exchange, no gene assigned.
- L-Alanine + L-Alanine → in the extracellular. L-Alanine exchange, no gene assigned.
- Allantoin + Allantoin → in the extracellular. Allantoin exchange, no gene assigned.
- AMP + AMP → in the extracellular. AMP exchange, no gene assigned.
- L-Arabinose + L-Arabinose → in the extracellular. L-Arabinose exchange, no gene assigned.
- L-Arginine + L-Arginine → in the extracellular. L-Arginine exchange, no gene assigned.
- L-Asparagine + L-Asparagine → in the extracellular. L-Asparagine exchange, no gene assigned.
- arsenite + arsenite → in the extracellular. arsenite exchange, no gene assigned.
- L-Aspartate + L-Aspartate → in the extracellular. L-Aspartate exchange, no gene assigned.
- (R)-3-Hydroxybutanoate + (R)-3-Hydroxybutanoate → in the extracellular. (R)-3-Hydroxybutanoate exchange, no gene assigned.
- Biotin + Biotin → in the extracellular. Biotin exchange, no gene assigned.
- Calcium + Calcium ⇌ in the extracellular. Calcium exchange, no gene assigned.
- Cobinamide + Cobinamide → in the extracellular. Cobinamide exchange, no gene assigned.
- Cob(I)alamin + Cob(I)alamin → in the extracellular. Cob(I)alamin exchange, no gene assigned.
- Cadmium + Cadmium → in the extracellular. Cadmium exchange, no gene assigned.
- calcium-dependent antibiotics 2b + calcium-dependent antibiotics 2b → in the extracellular. calcium-dependent antibiotics 2b exchange, no gene assigned.
- Cellobiose + Cellobiose → in the extracellular. cellobiose exchange, no gene assigned.
- Choline + Choline → in the extracellular. Choline exchange, no gene assigned.
- N,N'-diacetylchitobiose + N,N'-diacetylchitobiose → in the extracellular. chitobiose exchange, no gene assigned.
- Citrate + Citrate → in the extracellular. Citrate exchange, no gene assigned.
- Chloride + Chloride ⇌ in the extracellular. Chloride exchange, no gene assigned.
- CMP + CMP → in the extracellular. CMP exchange, no gene assigned.
- CO2 + CO2 ⇌ in the extracellular. CO2 exchange, no gene assigned.
- Co2+ + Co2+ ⇌ in the extracellular. Co2+ exchange, no gene assigned.
- Coelichelin (unloaded) + Coelichelin (unloaded) → in the extracellular. coelichelin exchange, no gene assigned.
- Cytosine + Cytosine → in the extracellular. Cytosine exchange, no gene assigned.
- Cu+ + Cu+ → in the extracellular. Cu+ exchange, no gene assigned.
- Cu2+ + Cu2+ ⇌ in the extracellular. Cu2+ exchange, no gene assigned.
- L-Cysteine + L-Cysteine → in the extracellular. L-Cysteine exchange, no gene assigned.
- Cytidine + Cytidine → in the extracellular. Cytidine exchange, no gene assigned.
- Deoxyadenosine + Deoxyadenosine → in the extracellular. Deoxyadenosine exchange, no gene assigned.
- dAMP + dAMP → in the extracellular. dAMP exchange, no gene assigned.
- dCMP + dCMP → in the extracellular. dCMP exchange, no gene assigned.
- Deoxycytidine + Deoxycytidine → in the extracellular. Deoxycytidine exchange, no gene assigned.
- Ferrioxamine B (unloaded) + Ferrioxamine B (unloaded) → in the extracellular. desferrioxamine B exchange, no gene assigned.
- Ferrioxamine E (unloaded) + Ferrioxamine E (unloaded) → in the extracellular. desferrioxamine E exchange, no gene assigned.
- dGMP + dGMP → in the extracellular. dGMP exchange, no gene assigned.
- Deoxyguanosine + Deoxyguanosine → in the extracellular. Deoxyguanosine exchange, no gene assigned.
- Dihydroxyacetone + Dihydroxyacetone → in the extracellular. Dihydroxyacetone exchange, no gene assigned.
- dIMP + dIMP → in the extracellular. dIMP exchange, no gene assigned.
- Deoxyinosine + Deoxyinosine → in the extracellular. Deoxyinosine exchange, no gene assigned.
- Deoxyribose + Deoxyribose → in the extracellular. Deoxyribose exchange, no gene assigned.
- dTMP + dTMP → in the extracellular. dTMP exchange, no gene assigned.
- dUMP + dUMP → in the extracellular. dUMP exchange, no gene assigned.
- Deoxyuridine + Deoxyuridine → in the extracellular. Deoxyuridine exchange, no gene assigned.
- Epimelibiose + Epimelibiose → in the extracellular. epimelibiose exchange, no gene assigned.
- Ethanolamine + Ethanolamine → in the extracellular. Ethanolamine exchange, no gene assigned.
- Ethanol + Ethanol → in the extracellular. Ethanol exchange, no gene assigned.
- Formaldehyde + Formaldehyde → in the extracellular. Formaldehyde exchange, no gene assigned.
- Fe2+ + Fe2+ ⇌ in the extracellular. Fe2+ exchange, no gene assigned.
- Fe3+ + Fe3+ ⇌ in the extracellular. Fe3+ exchange, no gene assigned.
- Ferricoelichelin + Ferricoelichelin → in the extracellular. ferricoelichelin exchange, no gene assigned.
- Ferrioxamine B + Ferrioxamine B → in the extracellular. ferrioxamine B exchange, no gene assigned.
- Ferrioxamine E + Ferrioxamine E → in the extracellular. ferrioxamine E exchange, no gene assigned.
- Formate + Formate → in the extracellular. Formate exchange, no gene assigned.
- D-Fructose + D-Fructose → in the extracellular. D-Fructose exchange, no gene assigned.
- Fumarate + Fumarate → in the extracellular. Fumarate exchange, no gene assigned.
- sn-Glycero-3-phosphocholine + sn-Glycero-3-phosphocholine → in the extracellular. sn-Glycero-3-phosphocholine exchange, no gene assigned.
- sn-Glycero-3-phosphoethanolamine + sn-Glycero-3-phosphoethanolamine → in the extracellular. sn-Glycero-3-phosphoethanolamine exchange, no gene assigned.
- Glycerophosphoglycerol + Glycerophosphoglycerol → in the extracellular. Glycerophosphoglycerol exchange, no gene assigned.
- sn-Glycero-3-phospho-1-inositol + sn-Glycero-3-phospho-1-inositol → in the extracellular. sn-Glycero-3-phospho-1-inositol exchange, no gene assigned.
- Glycerophosphoserine + Glycerophosphoserine → in the extracellular. Glycerophosphoserine exchange, no gene assigned.
- gamma-actinorhodin + gamma-actinorhodin → in the extracellular. gamma-actinorhodin exchange, no gene assigned.
- D-Galactose + D-Galactose → in the extracellular. D-Galactose exchange, no gene assigned.
- D-Galactonate + D-Galactonate → in the extracellular. D-Galactonate exchange, no gene assigned.
- Galactosylglycerol + Galactosylglycerol → in the extracellular. galactosylglycerol exchange, no gene assigned.
- D-Glucose + D-Glucose ⇌ in the extracellular. D-Glucose exchange, no gene assigned.
- D-Gluconate + D-Gluconate → in the extracellular. D-Gluconate exchange, no gene assigned.
- D-Glucarate + D-Glucarate → in the extracellular. D-Glucarate exchange, no gene assigned.
- L-Glutamine + L-Glutamine → in the extracellular. L-Glutamine exchange, no gene assigned.
- L-Glutamate + L-Glutamate → in the extracellular. L-Glutamate exchange, no gene assigned.
- Glycine + Glycine → in the extracellular. Glycine exchange, no gene assigned.
- D-Glyceraldehyde + D-Glyceraldehyde → in the extracellular. D-Glyceraldehyde exchange, no gene assigned.
- Glycine betaine + Glycine betaine → in the extracellular. Glycine betaine exchange, no gene assigned.
- Glycerol + Glycerol → in the extracellular. Glycerol exchange, no gene assigned.
- Glycerol 3-phosphate + Glycerol 3-phosphate → in the extracellular. Glycerol 3-phosphate exchange, no gene assigned.
- Glycolate + Glycolate → in the extracellular. Glycolate exchange, no gene assigned.
- (R)-Glycerate + (R)-Glycerate → in the extracellular. (R)-Glycerate exchange, no gene assigned.
- GMP + GMP → in the extracellular. GMP exchange, no gene assigned.
- Guanosine + Guanosine → in the extracellular. Guanosine exchange, no gene assigned.
- Guanine + Guanine → in the extracellular. Guanine exchange, no gene assigned.
- H+ + H+ ⇌ in the extracellular. H+ exchange, no gene assigned.
- H2O + H2O ⇌ in the extracellular. H2O exchange, no gene assigned.
- Hydrogen peroxide + Hydrogen peroxide → in the extracellular. Hydrogen peroxide exchange, no gene assigned.
- Hydrogen sulfide + Hydrogen sulfide → in the extracellular. Hydrogen sulfide exchange, no gene assigned.
- L-Histidine + L-Histidine → in the extracellular. L-Histidine exchange, no gene assigned.
- L-Homoserine + L-Homoserine → in the extracellular. L-Homoserine exchange, no gene assigned.
- L-Idonate + L-Idonate → in the extracellular. L-Idonate exchange, no gene assigned.
- L-Isoleucine + L-Isoleucine → in the extracellular. L-Isoleucine exchange, no gene assigned.
- IMP + IMP → in the extracellular. IMP exchange, no gene assigned.
- Indole + Indole → in the extracellular. Indole exchange, no gene assigned.
- myo-Inositol + myo-Inositol → in the extracellular. myo-Inositol exchange, no gene assigned.
- Inosine + Inosine → in the extracellular. Inosine exchange, no gene assigned.
- potassium + potassium ⇌ in the extracellular. K+ exchange, no gene assigned.
- D-Lactate + D-Lactate → in the extracellular. D-lactate exchange, no gene assigned.
- L-Lactate + L-Lactate → in the extracellular. L-Lactate exchange, no gene assigned.
- L-alanine-D-glutamate + L-alanine-D-glutamate → in the extracellular. L-alanine-D-glutamate exchange, no gene assigned.
- Lactose + Lactose → in the extracellular. Lactose exchange, no gene assigned.
- L-Leucine + L-Leucine → in the extracellular. L-Leucine exchange, no gene assigned.
- Lipoate + Lipoate → in the extracellular. Lipoate exchange, no gene assigned.
- L-Lysine + L-Lysine → in the extracellular. L-Lysine exchange, no gene assigned.
- L-Lyxose + L-Lyxose → in the extracellular. L-Lyxose exchange, no gene assigned.
- L-Malate + L-Malate → in the extracellular. L-Malate exchange, no gene assigned.
- Maltose + Maltose → in the extracellular. Maltose exchange, no gene assigned.
- Maltoheptaose + Maltoheptaose → in the extracellular. Maltoheptaose exchange, no gene assigned.
- Maltohexaose + Maltohexaose → in the extracellular. Maltohexaose exchange, no gene assigned.
- Maltopentaose + Maltopentaose → in the extracellular. Maltopentaose exchange, no gene assigned.
- Maltotriose + Maltotriose → in the extracellular. Maltotriose exchange, no gene assigned.
- Maltotetraose + Maltotetraose → in the extracellular. Maltotetraose exchange, no gene assigned.
- D-Mannose + D-Mannose → in the extracellular. D-Mannose exchange, no gene assigned.
- Melibiose + Melibiose → in the extracellular. Melibiose exchange, no gene assigned.
- Melibiitol + Melibiitol → in the extracellular. melibiitol exchange, no gene assigned.
- Methanol + Methanol → in the extracellular. methanol exchange, no gene assigned.
- L-Methionine + L-Methionine → in the extracellular. L-Methionine exchange, no gene assigned.
- magnesium + magnesium ⇌ in the extracellular. Mg exchange, no gene assigned.
- Mn2+ + Mn2+ ⇌ in the extracellular. Mn2+ exchange, no gene assigned.
- D-Mannitol + D-Mannitol → in the extracellular. D-Mannitol exchange, no gene assigned.
- Molybdate + Molybdate ⇌ in the extracellular. Molybdate exchange, no gene assigned.
- Nitrous oxide + Nitrous oxide → in the extracellular. Nitrous oxide exchange, no gene assigned.
- Sodium + Sodium ⇌ in the extracellular. Sodium exchange, no gene assigned.
- Nicotinate + Nicotinate → in the extracellular. Nicotinate exchange, no gene assigned.
- Ammonium + Ammonium ⇌ in the extracellular. Ammonia exchange, no gene assigned.
- nickel + nickel ⇌ in the extracellular. Ni2+ exchange, no gene assigned.
- NMN + NMN → in the extracellular. NMN exchange, no gene assigned.
- Nitric oxide + Nitric oxide → in the extracellular. Nitric oxide exchange, no gene assigned.
- Nitrite + Nitrite → in the extracellular. Nitrite exchange, no gene assigned.
- Nitrate + Nitrate → in the extracellular. Nitrate exchange, no gene assigned.
- O2 + O2 ⇌ in the extracellular. O2 exchange, no gene assigned.
- Ornithine + Ornithine → in the extracellular. Ornithine exchange, no gene assigned.
- Orotate + Orotate → in the extracellular. Orotate exchange, no gene assigned.
- Phenylacetaldehyde + Phenylacetaldehyde → in the extracellular. Phenylacetaldehyde exchange, no gene assigned.
- L-Phenylalanine + L-Phenylalanine → in the extracellular. L-Phenylalanine exchange, no gene assigned.
- Phosphate + Phosphate ⇌ in the extracellular. Phosphate exchange, no gene assigned.
- (R)-Pantothenate + (R)-Pantothenate → in the extracellular. (R)-Pantothenate exchange, no gene assigned.
- Propionate (n-C3:0) + Propionate (n-C3:0) → in the extracellular. Propionate exchange, no gene assigned.
- L-Proline + L-Proline → in the extracellular. L-Proline exchange, no gene assigned.
- Putrescine + Putrescine → in the extracellular. Putrescine exchange, no gene assigned.
- Pyridoxamine + Pyridoxamine → in the extracellular. Pyridoxamine exchange, no gene assigned.
- Pyridoxal + Pyridoxal → in the extracellular. Pyridoxal exchange, no gene assigned.
- Pyridoxine + Pyridoxine → in the extracellular. Pyridoxine exchange, no gene assigned.
- Pyruvate + Pyruvate → in the extracellular. Pyruvate exchange, no gene assigned.
- Raffinose + Raffinose → in the extracellular. raffinose exchange, no gene assigned.
- D-Ribose + D-Ribose → in the extracellular. D-Ribose exchange, no gene assigned.
- L-Rhamnose + L-Rhamnose → in the extracellular. L-Rhamnose exchange, no gene assigned.
- Salicin + Salicin → in the extracellular. Salicin exchange, no gene assigned.
- D-Sorbitol + D-Sorbitol → in the extracellular. D-Sorbitol exchange, no gene assigned.
- L-Serine + L-Serine → in the extracellular. L-Serine exchange, no gene assigned.
- Shikimate + Shikimate → in the extracellular. Shikimate exchange, no gene assigned.
- Sulfate + Sulfate ⇌ in the extracellular. Sulfate exchange, no gene assigned.
- Spermidine + Spermidine → in the extracellular. Spermidine exchange, no gene assigned.
- Succinate + Succinate → in the extracellular. Succinate exchange, no gene assigned.
- D-tartrate + D-tartrate → in the extracellular. D-tartrate exchange, no gene assigned.
- Taurine + Taurine → in the extracellular. Taurine exchange, no gene assigned.
- Thiamin + Thiamin → in the extracellular. Thiamin exchange, no gene assigned.
- L-Threonine + L-Threonine → in the extracellular. L-Threonine exchange, no gene assigned.
- Thymine + Thymine → in the extracellular. Thymine exchange, no gene assigned.
- Thymidine + Thymidine → in the extracellular. Thymidine exchange, no gene assigned.
- Trehalose + Trehalose → in the extracellular. Trehalose exchange, no gene assigned.
- L-Tryptophan + L-Tryptophan → in the extracellular. L-Tryptophan exchange, no gene assigned.
- tungstate + tungstate ⇌ in the extracellular. tungstate exchange, no gene assigned.
- L-Tyrosine + L-Tyrosine → in the extracellular. L-Tyrosine exchange, no gene assigned.
- UMP + UMP → in the extracellular. UMP exchange, no gene assigned.
- Uracil + Uracil → in the extracellular. Uracil exchange, no gene assigned.
- Urea + Urea → in the extracellular. Urea exchange, no gene assigned.
- Uridine + Uridine → in the extracellular. Uridine exchange, no gene assigned.
- L-Valine + L-Valine → in the extracellular. L-Valine exchange, no gene assigned.
- Vanillate + Vanillate → in the extracellular. Vanillate exchange, no gene assigned.
- Xanthine + Xanthine → in the extracellular. Xanthine exchange, no gene assigned.
- Xanthosine 5'-phosphate + Xanthosine 5'-phosphate → in the extracellular. Xanthosine 5'-phosphate exchange, no gene assigned.
- Xanthosine + Xanthosine → in the extracellular. Xanthosine exchange, no gene assigned.
- D-Xylose + D-Xylose → in the extracellular. D-Xylose exchange, no gene assigned.
- Xylitol + Xylitol → in the extracellular. Xylitol exchange, no gene assigned.
- Zinc + Zinc ⇌ in the extracellular. Zinc exchange, no gene assigned.